# Nitrogen cycle - Janibacter limosus
KEGG pathway jli01310
Organism: Janibacter limosus (Prokaryotes > Bacteria > Actinomycetota > Janibacter)
The steps and any description are KEGG's general ones. This genome's genes are matched to them by orthology.
Only part of this genome's gene assignments is listed here.
Class: Pathway map

Dissimilatory nitrate reduction, nitrate => ammonia (module M00530, complete in this genome):
1) Nitrate => Nitrite. Nitrite + Acceptor + H2O <=> Nitrate + Reduced acceptor (R00798, EC 1.7.99.-). Catalysed by nitrate reductase / nitrite oxidoreductase, alpha subunit: EXU32_00325; nitrate reductase / nitrite oxidoreductase, beta subunit: narH (EXU32_00320); assimilatory nitrate reductase catalytic subunit: EXU32_03655; nitrate reductase gamma subunit: narI (EXU32_00310). Alternatively: Nitrate + Hydroquinone <=> Nitrite + Quinone + H2O (R09497, EC 1.7.5.1). Catalysed by nitrate reductase / nitrite oxidoreductase, alpha subunit: EXU32_00325; nitrate reductase / nitrite oxidoreductase, beta subunit: narH; nitrate reductase gamma subunit: narI.
2) Nitrite => Ammonia. Ammonia + 3 NAD+ + 2 H2O <=> Nitrite + 3 NADH + 3 H+ (R00787, EC 1.7.1.15). Catalysed by nitrite reductase (NADH) large subunit: nirB (EXU32_03645); nitrite reductase (NADH) small subunit: nirD (EXU32_03640).

Denitrification, nitrate => nitrogen (module M00529, partly present):
1) Nitrate => Nitrite. Reaction R00798 (EXU32_00325, narH, EXU32_03655, narI), as in step 1 of module M00530.
2) Nitrite => Nitric oxide. Nitric oxide + H2O + Ferricytochrome c <=> Nitrite + Ferrocytochrome c + H+ (R00783, EC 1.7.2.1). Catalysed by nitrite reductase (NO-forming): EXU32_16960. Alternatively: Nitric oxide + H2O + Oxidized azurin <=> Nitrite + Reduced azurin + H+ (R00785, EC 1.7.2.1). Catalysed by nitrite reductase (NO-forming): EXU32_16960.
3) Nitric oxide => Nitrous oxide. Reaction R00294.
4) Nitrous oxide => Nitrogen. Reaction R02804.

Modules complete in this genome:
* Dissimilatory nitrate reduction, nitrate => ammonia (M00530)
